ROS detoxification in Staphylococcus aureus M0871
Subsystem of AGORA2 Staphylococcus aureus M0871, a genome-scale metabolic model of Staphylococcus aureus M0871, version 2.01. It holds 3 reactions and 8 genes.

reaction | equation | compartment | EC | gene rule | PMID
SPODM: Superoxide Dismutase | 2 proton + 2 superoxide => Hydrogen peroxide + O2 | cytosol | 1.15.1.1 | (B465_RS11105 or B465_RS04490) or (B465_RS04490 or B465_RS11105) | -
THIORDXi: hydrogen peroxide reductase (thioredoxin) | Hydrogen peroxide + Reduced thioredoxin => 2 Water + Oxidized thioredoxin | cytosol | 1.11.1.7 | B465_RS13290 or B465_RS16215 or B465_RS09105 or B465_RS07750 or B465_RS07780 | -
r0010: Hydrogen-Peroxide:Hydrogen-Peroxide Oxidoreductase Ec:1.11.1.6 | 2 Hydrogen peroxide => 2 Water + O2 | cytosol | 1.11.1.6 | B465_RS10065 | -

Genes: B465_RS11105, B465_RS04490, B465_RS13290, B465_RS16215, B465_RS09105, B465_RS07750, B465_RS07780, B465_RS10065